One subsystem of Published model iMB745, a genome-scale metabolic model of Methanosarcina acetivorans C2A: 2 reactions and 1 gene.
The model file names no subsystems; reactions are grouped by the subsystem or pathway that their identifiers have in BiGG, VMH, KEGG or MetaCyc, so a group may be only a fragment of its pathway.

1. Isocitrate:NADP+ oxidoreductase (decarboxylating)
   icit + nadp <-> h + nadph + osuc  (cytoplasm)
   Genes: MA_RS22270

2. Oxalosuccinate carboxy-lyase (2-oxoglutarate-forming)
   h + osuc -> akg + co2  (cytoplasm)
   Genes: MA_RS22270

Subsystem: Energy Production and Conversion